One subsystem of AGORA 1.03 Clostridium difficile R20291, a genome-scale metabolic model of Clostridium difficile R20291: 34 reactions and 25 genes.

1. 3-hydroxyisobutyryl-CoA hydrolase, EC 3.1.2.4
   (S)-3-Hydroxyisobutyryl-CoA + H2O → 3-hydroxy-2-methylpropanoate + CoA + H+  (cytosol)

2. 3-hydroxyisobutyrate dehydrogenase, EC 1.1.1.35
   3-hydroxy-2-methylpropanoate + NAD+ → H+ + (S)-Methylmalonate semialdehyde + NADH  (cytosol)

3. (S)-Methylmalonate semialdehyde:NAD+ oxidoreductase (CoA-propanoylating), EC 1.2.1.27
   CoA + (S)-Methylmalonate semialdehyde + NAD+ → CO2 + NADH + Propanoyl-CoA  (cytosol)

4. dihydroxy-acid dehydratase (2,3-dihydroxy-3-methylbutanoate), EC 4.2.1.9
   (R)-2,3-Dihydroxy-3-methylbutanoate → 3-methyl-2-oxobutanoate + H2O  (cytosol)
   Genes: 645463.20.peg.2085

5. 3-methyl-2-oxobutanoate synthase
   3-Carboxy-3-hydroxy-4-methylpentanoate + CoA + H+ ⇌ 3-methyl-2-oxobutanoate + Acetyl-CoA + H2O  (cytosol)
   Genes: 645463.20.peg.913

6. 2-oxoisovalerate dehydrogenase (acylating; 3-methyl-2-oxobutanoate), EC 1.2.1.25
   3-methyl-2-oxobutanoate + CoA + NAD+ → CO2 + isobutyryl-CoA(4-) + NADH  (cytosol)

7. acyl-CoA dehydrogenase (Isobutiryl-CoA), EC 1.3.99.2
   2 isobutyryl-CoA(4-) + O2 → 2 2-Methylprop-2-enoyl-CoA + 2 H2O  (cytosol)
   Genes: 645463.20.peg.800 or 645463.20.peg.984 or 645463.20.peg.400

8. Isoleucine Transaminase, EC 2.6.1.42
   2-Oxoglutarate + L-isoleucine ⇌ 3-methyl-2-oxopentanoate + L-glutamate(1-)  (cytosol)

9. 2-oxoisovalerate dehydrogenase (acylating; 3-methyl-2-oxopentanoate), EC 1.2.1, 1.2.1.25
   3-methyl-2-oxopentanoate + CoA + NAD+ → 2-methylbutanoyl-CoA(4-) + CO2 + NADH  (cytosol)

10. (S)-2-methylbutanoyl-CoA:oxygen 2,3-oxidoreductase, EC 1.3.99.2
   2 2-methylbutanoyl-CoA(4-) + O2 → 2 2-methylcrotonoyl-CoA(4-) + 2 H2O  (cytosol)
   Genes: 645463.20.peg.800 or 645463.20.peg.984 or 645463.20.peg.400

11. Leucine Transaminase, EC 2.6.1.42, 2.6.1.6, 2.6.1.67
   2-Oxoglutarate + L-leucine ⇌ 4-methyl-2-oxopentanoate + L-glutamate(1-)  (cytosol)
   Genes: 645463.3.peg.2255

12. Ketoleucine ferredoxin oxidoreductase (decarboxylating)
   4-methyl-2-oxopentanoate + CoA + Oxidized ferredoxin + H+ ⇌ CO2 + Reduced ferredoxin + Isovaleryl-CoA  (cytosol)
   Genes: 645463.3.peg.2251 and 645463.3.peg.2252 and 645463.3.peg.2253 and 645463.3.peg.2254

13. Isocaprenoyl-CoA oxidoreductase, electron bifurcating
   Oxidized ferredoxin + 2 H+ + Isocaprenoyl-CoA + 2 NADH ⇌ Reduced ferredoxin + Isocaproyl-CoA + 2 NAD+  (cytosol)
   Genes: 645463.3.peg.394 and 645463.3.peg.395 and 645463.3.peg.396

14. Isocaproyl-CoA:(R)-2-Hydroxyisocaproate CoA-transferase
   Isocaproyl-CoA + (R)-2-Hydroxyisocaproate ⇌ Isocaproate + (R)-2-Hydroxyisocaproyl-CoA  (cytosol)
   Genes: 645463.3.peg.390

15. Hydroxyisocaproyl-CoA dehydratase
   (R)-2-Hydroxyisocaproyl-CoA → H2O + Isocaprenoyl-CoA  (cytosol)
   Genes: 645463.3.peg.392 and 645463.3.peg.393

16. 2-oxoisovalerate dehydrogenase (acylating; 4-methyl-2-oxopentaoate), irreversible
   4-methyl-2-oxopentanoate + CoA + NAD+ → CO2 + Isovaleryl-CoA + NADH  (cytosol)

17. (R)-2-Hydroxyisocaproate oxidoreductase
   4-methyl-2-oxopentanoate + H+ + NADH ⇌ NAD+ + (R)-2-Hydroxyisocaproate  (cytosol)
   Genes: 645463.3.peg.389

18. 3-isopropylmalate dehydrogenase (EC 1.1.1.85)
   3-Carboxy-2-hydroxy-4-methylpentanoate + NAD+ ⇌ 3-Carboxy-4-methyl-2-oxopentanoate + H+ + NADH  (cytosol)
   Genes: 645463.20.peg.916

19. 3-isopropylmalate dehydratase, EC 4.2.1.33
   3-Carboxy-2-hydroxy-4-methylpentanoate ⇌ 2-Isopropylmaleate + H2O  (cytosol)
   Genes: 645463.20.peg.914 and 645463.20.peg.915

20. 2-isopropylmalate hydratase, EC 4.2.1.33
   2-Isopropylmaleate + H2O ⇌ 3-Carboxy-3-hydroxy-4-methylpentanoate  (cytosol)
   Genes: 645463.20.peg.914 and 645463.20.peg.915

21. ketol-acid reductoisomerase (2,3-dihydroxy-3-methylbutanoate), EC 1.1.1.383, 1.1.1.86
   (R)-2,3-Dihydroxy-3-methylbutanoate + NADP+ ⇌ (S)-2-Acetolactate + H+ + NADPH  (cytosol)
   Genes: 645463.20.peg.1505

22. 2-Acetolactate pyruvate-lyase (carboxylating), EC 2.2.1.6
   (S)-2-Acetolactate + Thiamine diphosphate ⇌ Hydroxy ethyl Thiamin diphosphate + pyruvate  (cytosol)
   Genes: 645463.20.peg.1506

23. (S)-2-Aceto-2-hydroxybutanoate pyruvate-lyase (carboxylating)
   2-Oxobutanoate + Hydroxy ethyl Thiamin diphosphate ⇌ (S)-2-Aceto-2-hydroxybutanoate + Thiamine diphosphate  (cytosol)
   Genes: 645463.20.peg.1506

24. (S)-2-Aceto-2-hydroxybutanoate isomerase
   (S)-2-Aceto-2-hydroxybutanoate ⇌ (R)-3-Hydroxy-3-methyl-2-oxopentanoate  (cytosol)
   Genes: 645463.20.peg.1505

25. (R)-2,3-Dihydroxy-3-methylpentanoate:NADP+ oxidoreductase
   (R)-2,3-Dihydroxy-3-methylpentanoate + NADP+ ⇌ (R)-3-Hydroxy-3-methyl-2-oxopentanoate + H+ + NADPH  (cytosol)
   Genes: 645463.20.peg.1505

26. ketol-acid reductoisomerase (2-Acetolactate), EC 1.1.1.86
   (S)-2-Aceto-2-hydroxybutanoate + H+ + NADPH ⇌ (R)-2,3-Dihydroxy-3-methylpentanoate + NADP+  (cytosol)
   Genes: 645463.20.peg.1505

27. Dihydroxy-acid dehydratase (2,3-dihydroxy-3-methylpentanoate), EC 4.2.1.9
   (R)-2,3-Dihydroxy-3-methylpentanoate → 3-methyl-2-oxopentanoate + H2O  (cytosol)
   Genes: 645463.20.peg.2085

28. pyruvatethiamin diphosphate acetaldehydetransferase
   H+ + pyruvate + Thiamine diphosphate → CO2 + Hydroxy ethyl Thiamin diphosphate  (cytosol)
   Genes: 645463.20.peg.1506

29. (S)-2-Acetolactate isomerase
   (S)-2-Acetolactate ⇌ 2-Oxo-3-hydroxyisovalerate  (cytosol)
   Genes: 645463.20.peg.1505

30. ketol-acid reductoisomerase (2,3-dihydroxy-3-methylbutanoate)
   (R)-2,3-Dihydroxy-3-methylbutanoate + NADP+ ⇌ 2-Oxo-3-hydroxyisovalerate + H+ + NADPH  (cytosol)
   Genes: 645463.20.peg.1505

31. Leucine oxidation by gut bacteria
   2 H2O + 3 L-leucine → CO2 + 2 Isocaproate + Isovalerate, 3-Methylbutanoate + 3 Ammonium  (cytosol)

32. 2-Methylacetyl-CoA thiolase, EC 2.3.1.16, 2.3.1.9
   2-methylacetoacetyl-CoA(4-) + CoA → Acetyl-CoA + Propanoyl-CoA  (cytosol)
   Genes: 645463.20.peg.3009

33. 3-oxoacid CoA-transferase (Succinyl-CoA: acetoacetate)
   acetoacetate + Succinyl-CoA ⇌ Acetoacetyl-CoA + Succinate  (cytosol)
   Genes: 645463.20.peg.2760 and 645463.20.peg.2759

34. Valine oxidation by gut bacteria
   4 H2O + 5 L-valine → CO2 + H+ + 6 Isobutyrate, 2-Methylpropanoate + 5 Ammonium  (cytosol)

Genes: 645463.20.peg.1505, 645463.20.peg.913, 645463.20.peg.1506, 645463.20.peg.800, 645463.20.peg.984, 645463.20.peg.400, 645463.20.peg.2085, 645463.3.peg.392, 645463.3.peg.393, 645463.3.peg.390, 645463.3.peg.394, 645463.3.peg.395, 645463.3.peg.396, 645463.20.peg.916, 645463.20.peg.914, 645463.20.peg.915, 645463.3.peg.2251, 645463.3.peg.2252, 645463.3.peg.2253, 645463.3.peg.2254, 645463.3.peg.2255, 645463.20.peg.3009, 645463.20.peg.2760, 645463.20.peg.2759, 645463.3.peg.389

Subsystem: Valine, leucine, and isoleucine metabolism